Histidine metabolism in Staphylococcus aureus M0364
Subsystem of AGORA2 Staphylococcus aureus M0364, a genome-scale metabolic model of Staphylococcus aureus M0364, version 2.01. It holds 17 reactions and 16 genes.

- ATP + 5-Phospho-alpha-D-ribose 1-diphosphate → Diphosphate + 1-(5-Phosphoribosyl)-ATP in the cytosol. ATP phosphoribosyltransferase (EC 2.4.2.17), encoded by 1157026.3.2602_2.peg.
- Water + 1-(5-Phosphoribosyl)-ATP → proton + Diphosphate + 1-(5-Phosphoribosyl)-AMP in the cytosol. phosphoribosyl-ATP pyrophosphatase (EC 3.6.1.31), encoded by 1157026.3.2594_5_4.peg.
- Water + 1-(5-Phosphoribosyl)-AMP → 1-(5-Phosphoribosyl)-5-[(5-phosphoribosylamino)methylideneamino]imidazole-4-carboxamide in the cytosol. phosphoribosyl-AMP cyclohydrolase (EC 3.5.4.19), encoded by 1157026.3.2594_5_4.peg.
- 1-(5-Phosphoribosyl)-5-[(5-phosphoribosylamino)methylideneamino]imidazole-4-carboxamide ⇌ 5-[(5-phospho-1-deoxyribulos-1-ylamino)methylideneamino]-1-(5-phosphoribosyl)imidazole-4-carboxamide in the cytosol. 1-(5-phosphoribosyl)-5-[(5-phosphoribosylamino)methylideneamino)imidazole-4-carboxamide isomerase (EC 5.3.1.16), encoded by 1157026.3.2596_6.peg.
- L-glutamine + 5-[(5-phospho-1-deoxyribulos-1-ylamino)methylideneamino]-1-(5-phosphoribosyl)imidazole-4-carboxamide → 5-Amino-1-(5-Phospho-D-ribosyl)imidazole-4-carboxamide + D-erythro-1-(Imidazol-4-yl)glycerol 3-phosphate + L-glutamate + proton in the cytosol. Imidazole-glycerol-3-phosphate synthase (EC 2.4.2.-), encoded by 1157026.3.2597_7.peg.
- D-erythro-1-(Imidazol-4-yl)glycerol 3-phosphate → Water + 3-(Imidazol-4-yl)-2-oxopropyl phosphate in the cytosol. imidazoleglycerol-phosphate dehydratase (EC 4.2.1.19), encoded by 1157026.3.2598_8.peg.
- 2-Oxoglutarate + L-Histidinol phosphate ⇌ L-glutamate + 3-(Imidazol-4-yl)-2-oxopropyl phosphate in the cytosol. Histidinol-phosphate aminotransferase (EC 2.6.1.9), encoded by SYU_RS17070 and SYU_RS07325.
- Water + L-Histidinol phosphate → L-Histidinol + hydrogenphosphate in the cytosol. histidinol-phosphatase (EC 3.1.3.15), no gene assigned.
- Water + L-Histidinol + 2 Nicotinamide adenine dinucleotide → 3 proton + L-histidine + 2 Nicotinamide adenine dinucleotide - reduced in the cytosol. histidinol dehydrogenase (EC 1.1.1.23), encoded by 1157026.3.2600_15.peg.
- L-histidine → Ammonium + Urocanate in the cytosol. Histidase (EC 4.3.1.3), encoded by SYU_RS17285.
- Water + Urocanate → 4-Imidazolone-5-propanoate in the cytosol. Urocanase (EC 4.2.1.49), encoded by SYU_RS15375.
- 4-Imidazolone-5-propanoate + Water → N-Formimidoyl-L-glutamate + proton in the cytosol. Imidazolonepropionase (EC 3.5.2.7), encoded by SYU_RS15370.
- N-Formimidoyl-L-glutamate + Water + proton → Formamide + L-glutamate in the cytosol. formimidoylglutamase (EC 3.5.3.8), encoded by SYU_RS15390.
- L-Histidinol + Nicotinamide adenine dinucleotide ⇌ proton + L-Histidinal + Nicotinamide adenine dinucleotide - reduced in the cytosol. L-histidinol:NAD+ oxidoreductase, encoded by SYU_RS17075.
- Water + L-Histidinal + Nicotinamide adenine dinucleotide → 2 proton + L-histidine + Nicotinamide adenine dinucleotide - reduced in the cytosol. L-histidinal:NAD+ oxidoreductase, encoded by SYU_RS17075.
- Water + imidazole-4-acetaldehyde + Nicotinamide adenine dinucleotide → 2 proton + imidazol-4-ylacetate + Nicotinamide adenine dinucleotide - reduced in the cytosol. Imidazole Acetaldeyde Dehydrogenase (EC 1.2.1.3), encoded by SYU_RS13470 or SYU_RS14360.
- Water + Indole-3-acetamide → indole-3-acetate + Ammonium in the cytosol. iad[c] amidohydrolase (EC 3.5.1.4), encoded by SYU_RS13905.